One carbon pool by folate in Schleiferilactobacillus perolens DSM 12744
Subsystem of Lactobacillus perolens DSM 12744 (Tjmoutinho/Lactobacillus), a genome-scale metabolic model of Schleiferilactobacillus perolens DSM 12744. It holds 11 reactions and 7 genes.
The model file names no subsystems; reactions are grouped by the subsystem or pathway that their identifiers have in BiGG, VMH, KEGG or MetaCyc, so a group may be only a fragment of its pathway.

1. 5-methyltetrahydrofolate:NADP+ oxidoreductase (rxn00910_c), EC 1.5.1.20
   NADP + 5-Methyltetrahydrofolate <-> NADPH + H+ + 5-10-Methylenetetrahydrofolate  (cytosol)
   Genes: 1423792_._3_._peg_._2005

2. 5,10-methylenetetrahydrofolate:NADP+ oxidoreductase (rxn00907_c), EC 1.5.1.5
   NADP + 5-10-Methylenetetrahydrofolate <-> NADPH + 5-10-Methenyltetrahydrofolate  (cytosol)
   Genes: 1423792_._3_._peg_._2518 and 1423792_._3_._peg_._2518

3. 5,10-Methenyltetrahydrofolate 5-hydrolase(decyclizing) (rxn01211_c), EC 3.5.4.9
   H2O + 5-10-Methenyltetrahydrofolate <-> H+ + 10-Formyltetrahydrofolate  (cytosol)
   Genes: 1423792_._3_._peg_._1245 or (1423792_._3_._peg_._2518 and 1423792_._3_._peg_._2518)

4. Formate:tetrahydrofolate ligase (ADP-forming) (rxn00690_c), EC 6.3.4.3
   ATP + Formate + Tetrahydrofolate <-> ADP + Phosphate + 10-Formyltetrahydrofolate  (cytosol)
   Genes: 1423792_._3_._peg_._1245

5. rxn03005 (rxn03005_c), EC 2.1.2.2
   2 H+ + Tetrahydrofolate + N-Formyl-GAR <-> H2O + 5-10-Methenyltetrahydrofolate + GAR  (cytosol)
   Genes: 1423792_._3_._peg_._1947

6. S-Aminomethyldihydrolipoylprotein:(6S)-tetrahydrofolate aminomethyltransferase (ammonia-forming) (rxn01652_c), EC 2.1.2.10
   H2O + 5-10-Methenyltetrahydrofolate <-> H+ + 5-Formyltetrahydrofolate  (cytosol)
   Genes: 1423792_._3_._peg_._1947

7. 5-Formyltetrahydrofolate:L-glutamate N-formiminotransferase (rxn02283_c), EC 2.1.2.5
   L-Glutamate + 5-Formyltetrahydrofolate <-> H+ + Tetrahydrofolate + N-Formyl-L-glutamate  (cytosol)
   Genes: 1423792_._3_._peg_._2531

8. 5,6,7,8-Tetrahydrofolate:NADP+ oxidoreductase (rxn00686_c), EC 1.5.1.3
   NADP + Tetrahydrofolate <-> NADPH + H+ + Dihydrofolate  (cytosol)
   Genes: 1423792_._3_._peg_._1305

9. Dihydrofolate:NADP+ oxidoreductase (rxn01602_c), EC 1.5.1.3
   NADP + Dihydrofolate <-> NADPH + H+ + Folate  (cytosol)
   Genes: 1423792_._3_._peg_._1305

10. 5-Formyltetrahydrofolate cyclo-ligase (ADP-forming) (rxn01653_c), EC 6.3.3.2
   ATP + 5-Formyltetrahydrofolate -> ADP + Phosphate + 5-10-Methenyltetrahydrofolate  (cytosol)
   Genes: 1423792_._3_._peg_._2494

11. 5-methyltetrahydrofolate:NAD+ oxidoreductase (rxn04954_c), EC 1.5.1.20
   NAD + 5-Methyltetrahydrofolate <-> NADH + H+ + 5-10-Methylenetetrahydrofolate  (cytosol)
   Genes: 1423792_._3_._peg_._2005